One subsystem of Model Exported from COBRA Toolbox (emilpaulitz/PCM), a genome-scale metabolic model of an organism or community that the file does not name: 5926 reactions and 125 genes (part 188 of 225).

5055. photosystem II, EC 1.10.3.9
   2 H2O, water [chloroplast] + 4 H+, proton [chloroplast] + 4 Photon [chloroplast] + 2 Plastoquinone-9 [chloroplast] + 0.00847227 prot_G00024 [chloroplast] + 0.00585607 prot_G00137 [chloroplast] + 0.00852701 prot_G00232 [chloroplast] + 0.0043989 prot_G00284 [chloroplast] + 0.00411388 prot_G00503 [chloroplast] + 0.00354605 prot_G00579 [chloroplast] + 0.0105973 prot_G00800 [chloroplast] + 0.00334461 prot_G00816 [chloroplast] + 0.00747528 prot_G01199 [chloroplast] + 0.0033811 prot_G01664 [chloroplast] + 0.0170967 prot_G01717 [chloroplast] + 0.0118793 prot_G01726 [chloroplast] + 0.014829 prot_G01779 [chloroplast] + 0.0144323 prot_P56761 [chloroplast] + 0.00342562 prot_P56779 [chloroplast] + 0.00150243 prot_P56781 [chloroplast] + 0.0025454 prot_P56782 [chloroplast] + 0.00239724 prot_P56790 [chloroplast] + 0.00163125 prot_P60129 [chloroplast] + 0.00139477 prot_P61839 [chloroplast] + 0.00161446 prot_P62095 [chloroplast] + 0.00152104 prot_P62100 [chloroplast] + 0.00138054 prot_P62109 [chloroplast] + 0.00172321 prot_P62113 [chloroplast] -> O2, oxygen [chloroplast] + 4 H+, proton [thylakoidLumen] + 2 Plastoquinol-9 [chloroplast]
   Genes: ATTanz_1_CG10040 and ATTanz_1_CG10430 and ATTanz_1_CG11150 and ATTanz_1_CG11260 and ATTanz_1_1G15490 and ATTanz_1_1G42390 and ATTanz_1_1G59910 and ATTanz_1_1G70640 and ATTanz_1_2G14190 and ATTanz_1_2G29960 and ATTanz_1_3G30260 and ATTanz_1_3G46540 and ATTanz_1_4G14150 and AtCg00070 and AtCg00080 and AtCg00220 and AtCg00270 and AtCg00300 and AtCg00550 and AtCg00560 and AtCg00570 and AtCg00580 and AtCg00690 and AtCg00700
   KEGG R09503; MetaNetX MNXR112923

5056. photosystem II, EC 1.10.3.9
   2 H2O, water [chloroplast] + 4 H+, proton [chloroplast] + 4 Photon [chloroplast] + 2 Plastoquinone-9 [chloroplast] + 0.00847227 prot_G00024 [chloroplast] + 0.00585607 prot_G00137 [chloroplast] + 0.00852701 prot_G00232 [chloroplast] + 0.0043989 prot_G00284 [chloroplast] + 0.00411388 prot_G00503 [chloroplast] + 0.00354605 prot_G00579 [chloroplast] + 0.0105973 prot_G00800 [chloroplast] + 0.00334461 prot_G00816 [chloroplast] + 0.00747528 prot_G01199 [chloroplast] + 0.0033811 prot_G01568 [chloroplast] + 0.0106965 prot_G01588 [chloroplast] + 0.0170967 prot_G01601 [chloroplast] + 0.0266649 prot_G01698 [chloroplast] + 0.0144323 prot_P56761 [chloroplast] + 0.00342562 prot_P56779 [chloroplast] + 0.00150243 prot_P56781 [chloroplast] + 0.0025454 prot_P56782 [chloroplast] + 0.00239724 prot_P56790 [chloroplast] + 0.00163125 prot_P60129 [chloroplast] + 0.00139477 prot_P61839 [chloroplast] + 0.00161446 prot_P62095 [chloroplast] + 0.00152104 prot_P62100 [chloroplast] + 0.00138054 prot_P62109 [chloroplast] + 0.00172321 prot_P62113 [chloroplast] -> O2, oxygen [chloroplast] + 4 H+, proton [thylakoidLumen] + 2 Plastoquinol-9 [chloroplast]
   Genes: ATTanz_1_CG10360 and ATTanz_1_CG10540 and ATTanz_1_CG10940 and ATTanz_1_CG11030 and ATTanz_1_1G15490 and ATTanz_1_1G42390 and ATTanz_1_1G59910 and ATTanz_1_1G70640 and ATTanz_1_2G14190 and ATTanz_1_2G29960 and ATTanz_1_3G30260 and ATTanz_1_3G46540 and ATTanz_1_4G14150 and AtCg00070 and AtCg00080 and AtCg00220 and AtCg00270 and AtCg00300 and AtCg00550 and AtCg00560 and AtCg00570 and AtCg00580 and AtCg00690 and AtCg00700
   KEGG R09503; MetaNetX MNXR112923

5057. photosystem II, EC 1.10.3.9
   2 H2O, water [chloroplast] + 4 H+, proton [chloroplast] + 4 Photon [chloroplast] + 2 Plastoquinone-9 [chloroplast] + 0.00847227 prot_G00024 [chloroplast] + 0.00585607 prot_G00137 [chloroplast] + 0.00852701 prot_G00232 [chloroplast] + 0.0043989 prot_G00284 [chloroplast] + 0.00411388 prot_G00503 [chloroplast] + 0.00354605 prot_G00579 [chloroplast] + 0.00334461 prot_G00816 [chloroplast] + 0.00721216 prot_G01079 [chloroplast] + 0.0106338 prot_G01365 [chloroplast] + 0.0170967 prot_G01673 [chloroplast] + 0.0266649 prot_G01698 [chloroplast] + 0.0118793 prot_G01706 [chloroplast] + 0.0033811 prot_G01765 [chloroplast] + 0.0144323 prot_P56761 [chloroplast] + 0.00342562 prot_P56779 [chloroplast] + 0.00150243 prot_P56781 [chloroplast] + 0.0025454 prot_P56782 [chloroplast] + 0.00239724 prot_P56790 [chloroplast] + 0.00163125 prot_P60129 [chloroplast] + 0.00139477 prot_P61839 [chloroplast] + 0.00161446 prot_P62095 [chloroplast] + 0.00152104 prot_P62100 [chloroplast] + 0.00138054 prot_P62109 [chloroplast] + 0.00172321 prot_P62113 [chloroplast] -> O2, oxygen [chloroplast] + 4 H+, proton [thylakoidLumen] + 2 Plastoquinol-9 [chloroplast]
   Genes: ATTanz_1_CG10190 and ATTanz_1_CG10540 and ATTanz_1_CG11250 and ATTanz_1_CG11360 and ATTanz_1_1G15490 and ATTanz_1_1G42390 and ATTanz_1_1G59910 and ATTanz_1_1G70640 and ATTanz_1_2G14190 and ATTanz_1_2G29960 and ATTanz_1_3G30260 and ATTanz_1_4G28350 and ATTanz_1_5G66040 and AtCg00070 and AtCg00080 and AtCg00220 and AtCg00270 and AtCg00300 and AtCg00550 and AtCg00560 and AtCg00570 and AtCg00580 and AtCg00690 and AtCg00700
   KEGG R09503; MetaNetX MNXR112923

5058. photosystem II, EC 1.10.3.9
   2 H2O, water [chloroplast] + 4 H+, proton [chloroplast] + 4 Photon [chloroplast] + 2 Plastoquinone-9 [chloroplast] + 0.00847227 prot_G00024 [chloroplast] + 0.00585607 prot_G00137 [chloroplast] + 0.00852701 prot_G00232 [chloroplast] + 0.0043989 prot_G00284 [chloroplast] + 0.00411388 prot_G00503 [chloroplast] + 0.00354605 prot_G00579 [chloroplast] + 0.0105973 prot_G00800 [chloroplast] + 0.00334461 prot_G00816 [chloroplast] + 0.00747528 prot_G01199 [chloroplast] + 0.0106965 prot_G01588 [chloroplast] + 0.0033811 prot_G01636 [chloroplast] + 0.0170967 prot_G01639 [chloroplast] + 0.0266649 prot_G01698 [chloroplast] + 0.0144323 prot_P56761 [chloroplast] + 0.00342562 prot_P56779 [chloroplast] + 0.00150243 prot_P56781 [chloroplast] + 0.0025454 prot_P56782 [chloroplast] + 0.00239724 prot_P56790 [chloroplast] + 0.00163125 prot_P60129 [chloroplast] + 0.00139477 prot_P61839 [chloroplast] + 0.00161446 prot_P62095 [chloroplast] + 0.00152104 prot_P62100 [chloroplast] + 0.00138054 prot_P62109 [chloroplast] + 0.00172321 prot_P62113 [chloroplast] -> O2, oxygen [chloroplast] + 4 H+, proton [thylakoidLumen] + 2 Plastoquinol-9 [chloroplast]
   Genes: ATTanz_1_CG10360 and ATTanz_1_CG10540 and ATTanz_1_CG10930 and ATTanz_1_CG11040 and ATTanz_1_1G15490 and ATTanz_1_1G42390 and ATTanz_1_1G59910 and ATTanz_1_1G70640 and ATTanz_1_2G14190 and ATTanz_1_2G29960 and ATTanz_1_3G30260 and ATTanz_1_3G46540 and ATTanz_1_4G14150 and AtCg00070 and AtCg00080 and AtCg00220 and AtCg00270 and AtCg00300 and AtCg00550 and AtCg00560 and AtCg00570 and AtCg00580 and AtCg00690 and AtCg00700
   KEGG R09503; MetaNetX MNXR112923

5059. photosystem II, EC 1.10.3.9
   2 H2O, water [chloroplast] + 4 H+, proton [chloroplast] + 4 Photon [chloroplast] + 2 Plastoquinone-9 [chloroplast] + 0.00847227 prot_G00024 [chloroplast] + 0.00585607 prot_G00137 [chloroplast] + 0.00852701 prot_G00232 [chloroplast] + 0.0043989 prot_G00284 [chloroplast] + 0.00411388 prot_G00503 [chloroplast] + 0.00354605 prot_G00579 [chloroplast] + 0.0105973 prot_G00800 [chloroplast] + 0.00334461 prot_G00816 [chloroplast] + 0.00747528 prot_G01199 [chloroplast] + 0.0118793 prot_G01589 [chloroplast] + 0.0170967 prot_G01601 [chloroplast] + 0.0266649 prot_G01619 [chloroplast] + 0.0033811 prot_G01636 [chloroplast] + 0.0144323 prot_P56761 [chloroplast] + 0.00342562 prot_P56779 [chloroplast] + 0.00150243 prot_P56781 [chloroplast] + 0.0025454 prot_P56782 [chloroplast] + 0.00239724 prot_P56790 [chloroplast] + 0.00163125 prot_P60129 [chloroplast] + 0.00139477 prot_P61839 [chloroplast] + 0.00161446 prot_P62095 [chloroplast] + 0.00152104 prot_P62100 [chloroplast] + 0.00138054 prot_P62109 [chloroplast] + 0.00172321 prot_P62113 [chloroplast] -> O2, oxygen [chloroplast] + 4 H+, proton [thylakoidLumen] + 2 Plastoquinol-9 [chloroplast]
   Genes: ATTanz_1_CG10300 and ATTanz_1_CG10500 and ATTanz_1_CG11030 and ATTanz_1_CG11040 and ATTanz_1_1G15490 and ATTanz_1_1G42390 and ATTanz_1_1G59910 and ATTanz_1_1G70640 and ATTanz_1_2G14190 and ATTanz_1_2G29960 and ATTanz_1_3G30260 and ATTanz_1_3G46540 and ATTanz_1_4G14150 and AtCg00070 and AtCg00080 and AtCg00220 and AtCg00270 and AtCg00300 and AtCg00550 and AtCg00560 and AtCg00570 and AtCg00580 and AtCg00690 and AtCg00700
   KEGG R09503; MetaNetX MNXR112923

5060. photosystem II, EC 1.10.3.9
   2 H2O, water [chloroplast] + 4 H+, proton [chloroplast] + 4 Photon [chloroplast] + 2 Plastoquinone-9 [chloroplast] + 0.00847227 prot_G00024 [chloroplast] + 0.00585607 prot_G00137 [chloroplast] + 0.00852701 prot_G00232 [chloroplast] + 0.0043989 prot_G00284 [chloroplast] + 0.00411388 prot_G00503 [chloroplast] + 0.00354605 prot_G00579 [chloroplast] + 0.0105973 prot_G00800 [chloroplast] + 0.00334461 prot_G00816 [chloroplast] + 0.00747528 prot_G01199 [chloroplast] + 0.0033811 prot_G01568 [chloroplast] + 0.0266649 prot_G01696 [chloroplast] + 0.0118793 prot_G01706 [chloroplast] + 0.0170967 prot_G01717 [chloroplast] + 0.0144323 prot_P56761 [chloroplast] + 0.00342562 prot_P56779 [chloroplast] + 0.00150243 prot_P56781 [chloroplast] + 0.0025454 prot_P56782 [chloroplast] + 0.00239724 prot_P56790 [chloroplast] + 0.00163125 prot_P60129 [chloroplast] + 0.00139477 prot_P61839 [chloroplast] + 0.00161446 prot_P62095 [chloroplast] + 0.00152104 prot_P62100 [chloroplast] + 0.00138054 prot_P62109 [chloroplast] + 0.00172321 prot_P62113 [chloroplast] -> O2, oxygen [chloroplast] + 4 H+, proton [thylakoidLumen] + 2 Plastoquinol-9 [chloroplast]
   Genes: ATTanz_1_CG10190 and ATTanz_1_CG10590 and ATTanz_1_CG10940 and ATTanz_1_CG11150 and ATTanz_1_1G15490 and ATTanz_1_1G42390 and ATTanz_1_1G59910 and ATTanz_1_1G70640 and ATTanz_1_2G14190 and ATTanz_1_2G29960 and ATTanz_1_3G30260 and ATTanz_1_3G46540 and ATTanz_1_4G14150 and AtCg00070 and AtCg00080 and AtCg00220 and AtCg00270 and AtCg00300 and AtCg00550 and AtCg00560 and AtCg00570 and AtCg00580 and AtCg00690 and AtCg00700
   KEGG R09503; MetaNetX MNXR112923

5061. photosystem II, EC 1.10.3.9
   2 H2O, water [chloroplast] + 4 H+, proton [chloroplast] + 4 Photon [chloroplast] + 2 Plastoquinone-9 [chloroplast] + 0.00847227 prot_G00024 [chloroplast] + 0.00585607 prot_G00137 [chloroplast] + 0.00852701 prot_G00232 [chloroplast] + 0.0043989 prot_G00284 [chloroplast] + 0.00411388 prot_G00503 [chloroplast] + 0.00354605 prot_G00579 [chloroplast] + 0.0105973 prot_G00800 [chloroplast] + 0.00334461 prot_G00816 [chloroplast] + 0.00747528 prot_G01199 [chloroplast] + 0.0170967 prot_G01639 [chloroplast] + 0.0266649 prot_G01696 [chloroplast] + 0.0118793 prot_G01706 [chloroplast] + 0.0033811 prot_G01740 [chloroplast] + 0.0144323 prot_P56761 [chloroplast] + 0.00342562 prot_P56779 [chloroplast] + 0.00150243 prot_P56781 [chloroplast] + 0.0025454 prot_P56782 [chloroplast] + 0.00239724 prot_P56790 [chloroplast] + 0.00163125 prot_P60129 [chloroplast] + 0.00139477 prot_P61839 [chloroplast] + 0.00161446 prot_P62095 [chloroplast] + 0.00152104 prot_P62100 [chloroplast] + 0.00138054 prot_P62109 [chloroplast] + 0.00172321 prot_P62113 [chloroplast] -> O2, oxygen [chloroplast] + 4 H+, proton [thylakoidLumen] + 2 Plastoquinol-9 [chloroplast]
   Genes: ATTanz_1_CG10190 and ATTanz_1_CG10590 and ATTanz_1_CG10930 and ATTanz_1_CG11160 and ATTanz_1_1G15490 and ATTanz_1_1G42390 and ATTanz_1_1G59910 and ATTanz_1_1G70640 and ATTanz_1_2G14190 and ATTanz_1_2G29960 and ATTanz_1_3G30260 and ATTanz_1_3G46540 and ATTanz_1_4G14150 and AtCg00070 and AtCg00080 and AtCg00220 and AtCg00270 and AtCg00300 and AtCg00550 and AtCg00560 and AtCg00570 and AtCg00580 and AtCg00690 and AtCg00700
   KEGG R09503; MetaNetX MNXR112923

5062. photosystem II, EC 1.10.3.9
   2 H2O, water [chloroplast] + 4 H+, proton [chloroplast] + 4 Photon [chloroplast] + 2 Plastoquinone-9 [chloroplast] + 0.00847227 prot_G00024 [chloroplast] + 0.00585607 prot_G00137 [chloroplast] + 0.00852701 prot_G00232 [chloroplast] + 0.0043989 prot_G00284 [chloroplast] + 0.00411388 prot_G00503 [chloroplast] + 0.00354605 prot_G00579 [chloroplast] + 0.0105973 prot_G00800 [chloroplast] + 0.00334461 prot_G00816 [chloroplast] + 0.00747528 prot_G01199 [chloroplast] + 0.0162694 prot_G01576 [chloroplast] + 0.0266649 prot_G01696 [chloroplast] + 0.0118793 prot_G01706 [chloroplast] + 0.0033811 prot_G01765 [chloroplast] + 0.0144323 prot_P56761 [chloroplast] + 0.00342562 prot_P56779 [chloroplast] + 0.00150243 prot_P56781 [chloroplast] + 0.0025454 prot_P56782 [chloroplast] + 0.00239724 prot_P56790 [chloroplast] + 0.00163125 prot_P60129 [chloroplast] + 0.00139477 prot_P61839 [chloroplast] + 0.00161446 prot_P62095 [chloroplast] + 0.00152104 prot_P62100 [chloroplast] + 0.00138054 prot_P62109 [chloroplast] + 0.00172321 prot_P62113 [chloroplast] -> O2, oxygen [chloroplast] + 4 H+, proton [thylakoidLumen] + 2 Plastoquinol-9 [chloroplast]
   Genes: ATTanz_1_CG10190 and ATTanz_1_CG10590 and ATTanz_1_CG10730 and ATTanz_1_CG11360 and ATTanz_1_1G15490 and ATTanz_1_1G42390 and ATTanz_1_1G59910 and ATTanz_1_1G70640 and ATTanz_1_2G14190 and ATTanz_1_2G29960 and ATTanz_1_3G30260 and ATTanz_1_3G46540 and ATTanz_1_4G14150 and AtCg00070 and AtCg00080 and AtCg00220 and AtCg00270 and AtCg00300 and AtCg00550 and AtCg00560 and AtCg00570 and AtCg00580 and AtCg00690 and AtCg00700
   KEGG R09503; MetaNetX MNXR112923

5063. photosystem II, EC 1.10.3.9
   2 H2O, water [chloroplast] + 4 H+, proton [chloroplast] + 4 Photon [chloroplast] + 2 Plastoquinone-9 [chloroplast] + 0.00847227 prot_G00024 [chloroplast] + 0.00585607 prot_G00137 [chloroplast] + 0.00852701 prot_G00232 [chloroplast] + 0.0043989 prot_G00284 [chloroplast] + 0.00411388 prot_G00503 [chloroplast] + 0.00354605 prot_G00579 [chloroplast] + 0.0105973 prot_G00800 [chloroplast] + 0.00334461 prot_G00816 [chloroplast] + 0.00747528 prot_G01199 [chloroplast] + 0.0033811 prot_G01636 [chloroplast] + 0.0170967 prot_G01673 [chloroplast] + 0.0266649 prot_G01698 [chloroplast] + 0.0118793 prot_G01726 [chloroplast] + 0.0144323 prot_P56761 [chloroplast] + 0.00342562 prot_P56779 [chloroplast] + 0.00150243 prot_P56781 [chloroplast] + 0.0025454 prot_P56782 [chloroplast] + 0.00239724 prot_P56790 [chloroplast] + 0.00163125 prot_P60129 [chloroplast] + 0.00139477 prot_P61839 [chloroplast] + 0.00161446 prot_P62095 [chloroplast] + 0.00152104 prot_P62100 [chloroplast] + 0.00138054 prot_P62109 [chloroplast] + 0.00172321 prot_P62113 [chloroplast] -> O2, oxygen [chloroplast] + 4 H+, proton [thylakoidLumen] + 2 Plastoquinol-9 [chloroplast]
   Genes: ATTanz_1_CG10040 and ATTanz_1_CG10540 and ATTanz_1_CG11040 and ATTanz_1_CG11250 and ATTanz_1_1G15490 and ATTanz_1_1G42390 and ATTanz_1_1G59910 and ATTanz_1_1G70640 and ATTanz_1_2G14190 and ATTanz_1_2G29960 and ATTanz_1_3G30260 and ATTanz_1_3G46540 and ATTanz_1_4G14150 and AtCg00070 and AtCg00080 and AtCg00220 and AtCg00270 and AtCg00300 and AtCg00550 and AtCg00560 and AtCg00570 and AtCg00580 and AtCg00690 and AtCg00700
   KEGG R09503; MetaNetX MNXR112923

5064. photosystem II, EC 1.10.3.9
   2 H2O, water [chloroplast] + 4 H+, proton [chloroplast] + 4 Photon [chloroplast] + 2 Plastoquinone-9 [chloroplast] + 0.00847227 prot_G00024 [chloroplast] + 0.00585607 prot_G00137 [chloroplast] + 0.00852701 prot_G00232 [chloroplast] + 0.0043989 prot_G00284 [chloroplast] + 0.00411388 prot_G00503 [chloroplast] + 0.00354605 prot_G00579 [chloroplast] + 0.0105973 prot_G00800 [chloroplast] + 0.00334461 prot_G00816 [chloroplast] + 0.00747528 prot_G01199 [chloroplast] + 0.0170967 prot_G01601 [chloroplast] + 0.0033811 prot_G01664 [chloroplast] + 0.0266649 prot_G01698 [chloroplast] + 0.0118793 prot_G01726 [chloroplast] + 0.0144323 prot_P56761 [chloroplast] + 0.00342562 prot_P56779 [chloroplast] + 0.00150243 prot_P56781 [chloroplast] + 0.0025454 prot_P56782 [chloroplast] + 0.00239724 prot_P56790 [chloroplast] + 0.00163125 prot_P60129 [chloroplast] + 0.00139477 prot_P61839 [chloroplast] + 0.00161446 prot_P62095 [chloroplast] + 0.00152104 prot_P62100 [chloroplast] + 0.00138054 prot_P62109 [chloroplast] + 0.00172321 prot_P62113 [chloroplast] -> O2, oxygen [chloroplast] + 4 H+, proton [thylakoidLumen] + 2 Plastoquinol-9 [chloroplast]
   Genes: ATTanz_1_CG10040 and ATTanz_1_CG10540 and ATTanz_1_CG11030 and ATTanz_1_CG11260 and ATTanz_1_1G15490 and ATTanz_1_1G42390 and ATTanz_1_1G59910 and ATTanz_1_1G70640 and ATTanz_1_2G14190 and ATTanz_1_2G29960 and ATTanz_1_3G30260 and ATTanz_1_3G46540 and ATTanz_1_4G14150 and AtCg00070 and AtCg00080 and AtCg00220 and AtCg00270 and AtCg00300 and AtCg00550 and AtCg00560 and AtCg00570 and AtCg00580 and AtCg00690 and AtCg00700
   KEGG R09503; MetaNetX MNXR112923

5065. photosystem II, EC 1.10.3.9
   2 H2O, water [chloroplast] + 4 H+, proton [chloroplast] + 4 Photon [chloroplast] + 2 Plastoquinone-9 [chloroplast] + 0.00847227 prot_G00024 [chloroplast] + 0.00585607 prot_G00137 [chloroplast] + 0.00852701 prot_G00232 [chloroplast] + 0.0043989 prot_G00284 [chloroplast] + 0.00411388 prot_G00503 [chloroplast] + 0.00354605 prot_G00579 [chloroplast] + 0.0105973 prot_G00800 [chloroplast] + 0.00334461 prot_G00816 [chloroplast] + 0.00747528 prot_G01199 [chloroplast] + 0.0033811 prot_G01568 [chloroplast] + 0.0266649 prot_G01698 [chloroplast] + 0.0118793 prot_G01726 [chloroplast] + 0.0167511 prot_G01767 [chloroplast] + 0.0144323 prot_P56761 [chloroplast] + 0.00342562 prot_P56779 [chloroplast] + 0.00150243 prot_P56781 [chloroplast] + 0.0025454 prot_P56782 [chloroplast] + 0.00239724 prot_P56790 [chloroplast] + 0.00163125 prot_P60129 [chloroplast] + 0.00139477 prot_P61839 [chloroplast] + 0.00161446 prot_P62095 [chloroplast] + 0.00152104 prot_P62100 [chloroplast] + 0.00138054 prot_P62109 [chloroplast] + 0.00172321 prot_P62113 [chloroplast] -> O2, oxygen [chloroplast] + 4 H+, proton [thylakoidLumen] + 2 Plastoquinol-9 [chloroplast]
   Genes: ATTanz_1_CG10040 and ATTanz_1_CG10540 and ATTanz_1_CG10940 and ATTanz_1_CG11350 and ATTanz_1_1G15490 and ATTanz_1_1G42390 and ATTanz_1_1G59910 and ATTanz_1_1G70640 and ATTanz_1_2G14190 and ATTanz_1_2G29960 and ATTanz_1_3G30260 and ATTanz_1_3G46540 and ATTanz_1_4G14150 and AtCg00070 and AtCg00080 and AtCg00220 and AtCg00270 and AtCg00300 and AtCg00550 and AtCg00560 and AtCg00570 and AtCg00580 and AtCg00690 and AtCg00700
   KEGG R09503; MetaNetX MNXR112923

5066. photosystem II, EC 1.10.3.9
   2 H2O, water [chloroplast] + 4 H+, proton [chloroplast] + 4 Photon [chloroplast] + 2 Plastoquinone-9 [chloroplast] + 0.00847227 prot_G00024 [chloroplast] + 0.00585607 prot_G00137 [chloroplast] + 0.00852701 prot_G00232 [chloroplast] + 0.0043989 prot_G00284 [chloroplast] + 0.00411388 prot_G00503 [chloroplast] + 0.00354605 prot_G00579 [chloroplast] + 0.0105973 prot_G00800 [chloroplast] + 0.00334461 prot_G00816 [chloroplast] + 0.00747528 prot_G01199 [chloroplast] + 0.0170967 prot_G01639 [chloroplast] + 0.0266649 prot_G01698 [chloroplast] + 0.0118793 prot_G01726 [chloroplast] + 0.0033811 prot_G01765 [chloroplast] + 0.0144323 prot_P56761 [chloroplast] + 0.00342562 prot_P56779 [chloroplast] + 0.00150243 prot_P56781 [chloroplast] + 0.0025454 prot_P56782 [chloroplast] + 0.00239724 prot_P56790 [chloroplast] + 0.00163125 prot_P60129 [chloroplast] + 0.00139477 prot_P61839 [chloroplast] + 0.00161446 prot_P62095 [chloroplast] + 0.00152104 prot_P62100 [chloroplast] + 0.00138054 prot_P62109 [chloroplast] + 0.00172321 prot_P62113 [chloroplast] -> O2, oxygen [chloroplast] + 4 H+, proton [thylakoidLumen] + 2 Plastoquinol-9 [chloroplast]
   Genes: ATTanz_1_CG10040 and ATTanz_1_CG10540 and ATTanz_1_CG10930 and ATTanz_1_CG11360 and ATTanz_1_1G15490 and ATTanz_1_1G42390 and ATTanz_1_1G59910 and ATTanz_1_1G70640 and ATTanz_1_2G14190 and ATTanz_1_2G29960 and ATTanz_1_3G30260 and ATTanz_1_3G46540 and ATTanz_1_4G14150 and AtCg00070 and AtCg00080 and AtCg00220 and AtCg00270 and AtCg00300 and AtCg00550 and AtCg00560 and AtCg00570 and AtCg00580 and AtCg00690 and AtCg00700
   KEGG R09503; MetaNetX MNXR112923

5067. photosystem II, EC 1.10.3.9
   2 H2O, water [chloroplast] + 4 H+, proton [chloroplast] + 4 Photon [chloroplast] + 2 Plastoquinone-9 [chloroplast] + 0.00847227 prot_G00024 [chloroplast] + 0.00585607 prot_G00137 [chloroplast] + 0.00852701 prot_G00232 [chloroplast] + 0.0043989 prot_G00284 [chloroplast] + 0.00411388 prot_G00503 [chloroplast] + 0.00354605 prot_G00579 [chloroplast] + 0.0105973 prot_G00800 [chloroplast] + 0.00334461 prot_G00816 [chloroplast] + 0.00747528 prot_G01199 [chloroplast] + 0.0106965 prot_G01588 [chloroplast] + 0.0170967 prot_G01601 [chloroplast] + 0.0033811 prot_G01636 [chloroplast] + 0.014829 prot_G01779 [chloroplast] + 0.0144323 prot_P56761 [chloroplast] + 0.00342562 prot_P56779 [chloroplast] + 0.00150243 prot_P56781 [chloroplast] + 0.0025454 prot_P56782 [chloroplast] + 0.00239724 prot_P56790 [chloroplast] + 0.00163125 prot_P60129 [chloroplast] + 0.00139477 prot_P61839 [chloroplast] + 0.00161446 prot_P62095 [chloroplast] + 0.00152104 prot_P62100 [chloroplast] + 0.00138054 prot_P62109 [chloroplast] + 0.00172321 prot_P62113 [chloroplast] -> O2, oxygen [chloroplast] + 4 H+, proton [thylakoidLumen] + 2 Plastoquinol-9 [chloroplast]
   Genes: ATTanz_1_CG10360 and ATTanz_1_CG10430 and ATTanz_1_CG11030 and ATTanz_1_CG11040 and ATTanz_1_1G15490 and ATTanz_1_1G42390 and ATTanz_1_1G59910 and ATTanz_1_1G70640 and ATTanz_1_2G14190 and ATTanz_1_2G29960 and ATTanz_1_3G30260 and ATTanz_1_3G46540 and ATTanz_1_4G14150 and AtCg00070 and AtCg00080 and AtCg00220 and AtCg00270 and AtCg00300 and AtCg00550 and AtCg00560 and AtCg00570 and AtCg00580 and AtCg00690 and AtCg00700
   KEGG R09503; MetaNetX MNXR112923

5068. photosystem II, EC 1.10.3.9
   2 H2O, water [chloroplast] + 4 H+, proton [chloroplast] + 4 Photon [chloroplast] + 2 Plastoquinone-9 [chloroplast] + 0.00847227 prot_G00024 [chloroplast] + 0.00585607 prot_G00137 [chloroplast] + 0.00852701 prot_G00232 [chloroplast] + 0.0043989 prot_G00284 [chloroplast] + 0.00411388 prot_G00503 [chloroplast] + 0.00354605 prot_G00579 [chloroplast] + 0.00334461 prot_G00816 [chloroplast] + 0.00721216 prot_G01079 [chloroplast] + 0.0106338 prot_G01365 [chloroplast] + 0.0266649 prot_G01698 [chloroplast] + 0.0118793 prot_G01706 [chloroplast] + 0.0170967 prot_G01731 [chloroplast] + 0.0033811 prot_G01740 [chloroplast] + 0.0144323 prot_P56761 [chloroplast] + 0.00342562 prot_P56779 [chloroplast] + 0.00150243 prot_P56781 [chloroplast] + 0.0025454 prot_P56782 [chloroplast] + 0.00239724 prot_P56790 [chloroplast] + 0.00163125 prot_P60129 [chloroplast] + 0.00139477 prot_P61839 [chloroplast] + 0.00161446 prot_P62095 [chloroplast] + 0.00152104 prot_P62100 [chloroplast] + 0.00138054 prot_P62109 [chloroplast] + 0.00172321 prot_P62113 [chloroplast] -> O2, oxygen [chloroplast] + 4 H+, proton [thylakoidLumen] + 2 Plastoquinol-9 [chloroplast]
   Genes: ATTanz_1_CG10190 and ATTanz_1_CG10540 and ATTanz_1_CG11160 and ATTanz_1_CG11450 and ATTanz_1_1G15490 and ATTanz_1_1G42390 and ATTanz_1_1G59910 and ATTanz_1_1G70640 and ATTanz_1_2G14190 and ATTanz_1_2G29960 and ATTanz_1_3G30260 and ATTanz_1_4G28350 and ATTanz_1_5G66040 and AtCg00070 and AtCg00080 and AtCg00220 and AtCg00270 and AtCg00300 and AtCg00550 and AtCg00560 and AtCg00570 and AtCg00580 and AtCg00690 and AtCg00700
   KEGG R09503; MetaNetX MNXR112923

5069. photosystem II, EC 1.10.3.9
   2 H2O, water [chloroplast] + 4 H+, proton [chloroplast] + 4 Photon [chloroplast] + 2 Plastoquinone-9 [chloroplast] + 0.00847227 prot_G00024 [chloroplast] + 0.00585607 prot_G00137 [chloroplast] + 0.00852701 prot_G00232 [chloroplast] + 0.0043989 prot_G00284 [chloroplast] + 0.00411388 prot_G00503 [chloroplast] + 0.00354605 prot_G00579 [chloroplast] + 0.0105973 prot_G00800 [chloroplast] + 0.00334461 prot_G00816 [chloroplast] + 0.00747528 prot_G01199 [chloroplast] + 0.0033811 prot_G01568 [chloroplast] + 0.0118793 prot_G01589 [chloroplast] + 0.0170967 prot_G01601 [chloroplast] + 0.0266649 prot_G01696 [chloroplast] + 0.0144323 prot_P56761 [chloroplast] + 0.00342562 prot_P56779 [chloroplast] + 0.00150243 prot_P56781 [chloroplast] + 0.0025454 prot_P56782 [chloroplast] + 0.00239724 prot_P56790 [chloroplast] + 0.00163125 prot_P60129 [chloroplast] + 0.00139477 prot_P61839 [chloroplast] + 0.00161446 prot_P62095 [chloroplast] + 0.00152104 prot_P62100 [chloroplast] + 0.00138054 prot_P62109 [chloroplast] + 0.00172321 prot_P62113 [chloroplast] -> O2, oxygen [chloroplast] + 4 H+, proton [thylakoidLumen] + 2 Plastoquinol-9 [chloroplast]
   Genes: ATTanz_1_CG10300 and ATTanz_1_CG10590 and ATTanz_1_CG10940 and ATTanz_1_CG11030 and ATTanz_1_1G15490 and ATTanz_1_1G42390 and ATTanz_1_1G59910 and ATTanz_1_1G70640 and ATTanz_1_2G14190 and ATTanz_1_2G29960 and ATTanz_1_3G30260 and ATTanz_1_3G46540 and ATTanz_1_4G14150 and AtCg00070 and AtCg00080 and AtCg00220 and AtCg00270 and AtCg00300 and AtCg00550 and AtCg00560 and AtCg00570 and AtCg00580 and AtCg00690 and AtCg00700
   KEGG R09503; MetaNetX MNXR112923

5070. photosystem II, EC 1.10.3.9
   2 H2O, water [chloroplast] + 4 H+, proton [chloroplast] + 4 Photon [chloroplast] + 2 Plastoquinone-9 [chloroplast] + 0.00847227 prot_G00024 [chloroplast] + 0.00585607 prot_G00137 [chloroplast] + 0.00852701 prot_G00232 [chloroplast] + 0.0043989 prot_G00284 [chloroplast] + 0.00411388 prot_G00503 [chloroplast] + 0.00354605 prot_G00579 [chloroplast] + 0.0105973 prot_G00800 [chloroplast] + 0.00334461 prot_G00816 [chloroplast] + 0.00747528 prot_G01199 [chloroplast] + 0.0118793 prot_G01589 [chloroplast] + 0.0033811 prot_G01636 [chloroplast] + 0.0170967 prot_G01639 [chloroplast] + 0.0266649 prot_G01696 [chloroplast] + 0.0144323 prot_P56761 [chloroplast] + 0.00342562 prot_P56779 [chloroplast] + 0.00150243 prot_P56781 [chloroplast] + 0.0025454 prot_P56782 [chloroplast] + 0.00239724 prot_P56790 [chloroplast] + 0.00163125 prot_P60129 [chloroplast] + 0.00139477 prot_P61839 [chloroplast] + 0.00161446 prot_P62095 [chloroplast] + 0.00152104 prot_P62100 [chloroplast] + 0.00138054 prot_P62109 [chloroplast] + 0.00172321 prot_P62113 [chloroplast] -> O2, oxygen [chloroplast] + 4 H+, proton [thylakoidLumen] + 2 Plastoquinol-9 [chloroplast]
   Genes: ATTanz_1_CG10300 and ATTanz_1_CG10590 and ATTanz_1_CG10930 and ATTanz_1_CG11040 and ATTanz_1_1G15490 and ATTanz_1_1G42390 and ATTanz_1_1G59910 and ATTanz_1_1G70640 and ATTanz_1_2G14190 and ATTanz_1_2G29960 and ATTanz_1_3G30260 and ATTanz_1_3G46540 and ATTanz_1_4G14150 and AtCg00070 and AtCg00080 and AtCg00220 and AtCg00270 and AtCg00300 and AtCg00550 and AtCg00560 and AtCg00570 and AtCg00580 and AtCg00690 and AtCg00700
   KEGG R09503; MetaNetX MNXR112923

5071. photosystem II, EC 1.10.3.9
   2 H2O, water [chloroplast] + 4 H+, proton [chloroplast] + 4 Photon [chloroplast] + 2 Plastoquinone-9 [chloroplast] + 0.00847227 prot_G00024 [chloroplast] + 0.00585607 prot_G00137 [chloroplast] + 0.00852701 prot_G00232 [chloroplast] + 0.0043989 prot_G00284 [chloroplast] + 0.00411388 prot_G00503 [chloroplast] + 0.00354605 prot_G00579 [chloroplast] + 0.0105973 prot_G00800 [chloroplast] + 0.00334461 prot_G00816 [chloroplast] + 0.00747528 prot_G01199 [chloroplast] + 0.0033811 prot_G01636 [chloroplast] + 0.0118793 prot_G01726 [chloroplast] + 0.0167511 prot_G01767 [chloroplast] + 0.014829 prot_G01779 [chloroplast] + 0.0144323 prot_P56761 [chloroplast] + 0.00342562 prot_P56779 [chloroplast] + 0.00150243 prot_P56781 [chloroplast] + 0.0025454 prot_P56782 [chloroplast] + 0.00239724 prot_P56790 [chloroplast] + 0.00163125 prot_P60129 [chloroplast] + 0.00139477 prot_P61839 [chloroplast] + 0.00161446 prot_P62095 [chloroplast] + 0.00152104 prot_P62100 [chloroplast] + 0.00138054 prot_P62109 [chloroplast] + 0.00172321 prot_P62113 [chloroplast] -> O2, oxygen [chloroplast] + 4 H+, proton [thylakoidLumen] + 2 Plastoquinol-9 [chloroplast]
   Genes: ATTanz_1_CG10040 and ATTanz_1_CG10430 and ATTanz_1_CG11040 and ATTanz_1_CG11350 and ATTanz_1_1G15490 and ATTanz_1_1G42390 and ATTanz_1_1G59910 and ATTanz_1_1G70640 and ATTanz_1_2G14190 and ATTanz_1_2G29960 and ATTanz_1_3G30260 and ATTanz_1_3G46540 and ATTanz_1_4G14150 and AtCg00070 and AtCg00080 and AtCg00220 and AtCg00270 and AtCg00300 and AtCg00550 and AtCg00560 and AtCg00570 and AtCg00580 and AtCg00690 and AtCg00700
   KEGG R09503; MetaNetX MNXR112923

5072. photosystem II, EC 1.10.3.9
   2 H2O, water [chloroplast] + 4 H+, proton [chloroplast] + 4 Photon [chloroplast] + 2 Plastoquinone-9 [chloroplast] + 0.00847227 prot_G00024 [chloroplast] + 0.00585607 prot_G00137 [chloroplast] + 0.00852701 prot_G00232 [chloroplast] + 0.0043989 prot_G00284 [chloroplast] + 0.00411388 prot_G00503 [chloroplast] + 0.00354605 prot_G00579 [chloroplast] + 0.0105973 prot_G00800 [chloroplast] + 0.00334461 prot_G00816 [chloroplast] + 0.00747528 prot_G01199 [chloroplast] + 0.0170967 prot_G01601 [chloroplast] + 0.0118793 prot_G01726 [chloroplast] + 0.0033811 prot_G01765 [chloroplast] + 0.014829 prot_G01779 [chloroplast] + 0.0144323 prot_P56761 [chloroplast] + 0.00342562 prot_P56779 [chloroplast] + 0.00150243 prot_P56781 [chloroplast] + 0.0025454 prot_P56782 [chloroplast] + 0.00239724 prot_P56790 [chloroplast] + 0.00163125 prot_P60129 [chloroplast] + 0.00139477 prot_P61839 [chloroplast] + 0.00161446 prot_P62095 [chloroplast] + 0.00152104 prot_P62100 [chloroplast] + 0.00138054 prot_P62109 [chloroplast] + 0.00172321 prot_P62113 [chloroplast] -> O2, oxygen [chloroplast] + 4 H+, proton [thylakoidLumen] + 2 Plastoquinol-9 [chloroplast]
   Genes: ATTanz_1_CG10040 and ATTanz_1_CG10430 and ATTanz_1_CG11030 and ATTanz_1_CG11360 and ATTanz_1_1G15490 and ATTanz_1_1G42390 and ATTanz_1_1G59910 and ATTanz_1_1G70640 and ATTanz_1_2G14190 and ATTanz_1_2G29960 and ATTanz_1_3G30260 and ATTanz_1_3G46540 and ATTanz_1_4G14150 and AtCg00070 and AtCg00080 and AtCg00220 and AtCg00270 and AtCg00300 and AtCg00550 and AtCg00560 and AtCg00570 and AtCg00580 and AtCg00690 and AtCg00700
   KEGG R09503; MetaNetX MNXR112923

5073. photosystem II, EC 1.10.3.9
   2 H2O, water [chloroplast] + 4 H+, proton [chloroplast] + 4 Photon [chloroplast] + 2 Plastoquinone-9 [chloroplast] + 0.00847227 prot_G00024 [chloroplast] + 0.00585607 prot_G00137 [chloroplast] + 0.00852701 prot_G00232 [chloroplast] + 0.0043989 prot_G00284 [chloroplast] + 0.00411388 prot_G00503 [chloroplast] + 0.00354605 prot_G00579 [chloroplast] + 0.0105973 prot_G00800 [chloroplast] + 0.00334461 prot_G00816 [chloroplast] + 0.00747528 prot_G01199 [chloroplast] + 0.0033811 prot_G01568 [chloroplast] + 0.0118793 prot_G01726 [chloroplast] + 0.0170967 prot_G01731 [chloroplast] + 0.014829 prot_G01779 [chloroplast] + 0.0144323 prot_P56761 [chloroplast] + 0.00342562 prot_P56779 [chloroplast] + 0.00150243 prot_P56781 [chloroplast] + 0.0025454 prot_P56782 [chloroplast] + 0.00239724 prot_P56790 [chloroplast] + 0.00163125 prot_P60129 [chloroplast] + 0.00139477 prot_P61839 [chloroplast] + 0.00161446 prot_P62095 [chloroplast] + 0.00152104 prot_P62100 [chloroplast] + 0.00138054 prot_P62109 [chloroplast] + 0.00172321 prot_P62113 [chloroplast] -> O2, oxygen [chloroplast] + 4 H+, proton [thylakoidLumen] + 2 Plastoquinol-9 [chloroplast]
   Genes: ATTanz_1_CG10040 and ATTanz_1_CG10430 and ATTanz_1_CG10940 and ATTanz_1_CG11450 and ATTanz_1_1G15490 and ATTanz_1_1G42390 and ATTanz_1_1G59910 and ATTanz_1_1G70640 and ATTanz_1_2G14190 and ATTanz_1_2G29960 and ATTanz_1_3G30260 and ATTanz_1_3G46540 and ATTanz_1_4G14150 and AtCg00070 and AtCg00080 and AtCg00220 and AtCg00270 and AtCg00300 and AtCg00550 and AtCg00560 and AtCg00570 and AtCg00580 and AtCg00690 and AtCg00700
   KEGG R09503; MetaNetX MNXR112923

5074. photosystem II, EC 1.10.3.9
   2 H2O, water [chloroplast] + 4 H+, proton [chloroplast] + 4 Photon [chloroplast] + 2 Plastoquinone-9 [chloroplast] + 0.00847227 prot_G00024 [chloroplast] + 0.00585607 prot_G00137 [chloroplast] + 0.00852701 prot_G00232 [chloroplast] + 0.0043989 prot_G00284 [chloroplast] + 0.00411388 prot_G00503 [chloroplast] + 0.00354605 prot_G00579 [chloroplast] + 0.0105973 prot_G00800 [chloroplast] + 0.00334461 prot_G00816 [chloroplast] + 0.00747528 prot_G01199 [chloroplast] + 0.0170967 prot_G01639 [chloroplast] + 0.0033811 prot_G01722 [chloroplast] + 0.0118793 prot_G01726 [chloroplast] + 0.014829 prot_G01779 [chloroplast] + 0.0144323 prot_P56761 [chloroplast] + 0.00342562 prot_P56779 [chloroplast] + 0.00150243 prot_P56781 [chloroplast] + 0.0025454 prot_P56782 [chloroplast] + 0.00239724 prot_P56790 [chloroplast] + 0.00163125 prot_P60129 [chloroplast] + 0.00139477 prot_P61839 [chloroplast] + 0.00161446 prot_P62095 [chloroplast] + 0.00152104 prot_P62100 [chloroplast] + 0.00138054 prot_P62109 [chloroplast] + 0.00172321 prot_P62113 [chloroplast] -> O2, oxygen [chloroplast] + 4 H+, proton [thylakoidLumen] + 2 Plastoquinol-9 [chloroplast]
   Genes: ATTanz_1_CG10040 and ATTanz_1_CG10430 and ATTanz_1_CG10930 and ATTanz_1_CG11460 and ATTanz_1_1G15490 and ATTanz_1_1G42390 and ATTanz_1_1G59910 and ATTanz_1_1G70640 and ATTanz_1_2G14190 and ATTanz_1_2G29960 and ATTanz_1_3G30260 and ATTanz_1_3G46540 and ATTanz_1_4G14150 and AtCg00070 and AtCg00080 and AtCg00220 and AtCg00270 and AtCg00300 and AtCg00550 and AtCg00560 and AtCg00570 and AtCg00580 and AtCg00690 and AtCg00700
   KEGG R09503; MetaNetX MNXR112923

5075. photosystem II, EC 1.10.3.9
   2 H2O, water [chloroplast] + 4 H+, proton [chloroplast] + 4 Photon [chloroplast] + 2 Plastoquinone-9 [chloroplast] + 0.00847227 prot_G00024 [chloroplast] + 0.00585607 prot_G00137 [chloroplast] + 0.00852701 prot_G00232 [chloroplast] + 0.0043989 prot_G00284 [chloroplast] + 0.00411388 prot_G00503 [chloroplast] + 0.00354605 prot_G00579 [chloroplast] + 0.0105973 prot_G00800 [chloroplast] + 0.00334461 prot_G00816 [chloroplast] + 0.00747528 prot_G01199 [chloroplast] + 0.0162694 prot_G01576 [chloroplast] + 0.0106965 prot_G01588 [chloroplast] + 0.0266649 prot_G01619 [chloroplast] + 0.0033811 prot_G01664 [chloroplast] + 0.0144323 prot_P56761 [chloroplast] + 0.00342562 prot_P56779 [chloroplast] + 0.00150243 prot_P56781 [chloroplast] + 0.0025454 prot_P56782 [chloroplast] + 0.00239724 prot_P56790 [chloroplast] + 0.00163125 prot_P60129 [chloroplast] + 0.00139477 prot_P61839 [chloroplast] + 0.00161446 prot_P62095 [chloroplast] + 0.00152104 prot_P62100 [chloroplast] + 0.00138054 prot_P62109 [chloroplast] + 0.00172321 prot_P62113 [chloroplast] -> O2, oxygen [chloroplast] + 4 H+, proton [thylakoidLumen] + 2 Plastoquinol-9 [chloroplast]
   Genes: ATTanz_1_CG10360 and ATTanz_1_CG10500 and ATTanz_1_CG10730 and ATTanz_1_CG11260 and ATTanz_1_1G15490 and ATTanz_1_1G42390 and ATTanz_1_1G59910 and ATTanz_1_1G70640 and ATTanz_1_2G14190 and ATTanz_1_2G29960 and ATTanz_1_3G30260 and ATTanz_1_3G46540 and ATTanz_1_4G14150 and AtCg00070 and AtCg00080 and AtCg00220 and AtCg00270 and AtCg00300 and AtCg00550 and AtCg00560 and AtCg00570 and AtCg00580 and AtCg00690 and AtCg00700
   KEGG R09503; MetaNetX MNXR112923

5076. photosystem II, EC 1.10.3.9
   2 H2O, water [chloroplast] + 4 H+, proton [chloroplast] + 4 Photon [chloroplast] + 2 Plastoquinone-9 [chloroplast] + 0.00847227 prot_G00024 [chloroplast] + 0.00585607 prot_G00137 [chloroplast] + 0.00852701 prot_G00232 [chloroplast] + 0.0043989 prot_G00284 [chloroplast] + 0.00411388 prot_G00503 [chloroplast] + 0.00354605 prot_G00579 [chloroplast] + 0.0105973 prot_G00800 [chloroplast] + 0.00334461 prot_G00816 [chloroplast] + 0.00747528 prot_G01199 [chloroplast] + 0.0170967 prot_G01601 [chloroplast] + 0.0033811 prot_G01636 [chloroplast] + 0.0266649 prot_G01696 [chloroplast] + 0.0118793 prot_G01706 [chloroplast] + 0.0144323 prot_P56761 [chloroplast] + 0.00342562 prot_P56779 [chloroplast] + 0.00150243 prot_P56781 [chloroplast] + 0.0025454 prot_P56782 [chloroplast] + 0.00239724 prot_P56790 [chloroplast] + 0.00163125 prot_P60129 [chloroplast] + 0.00139477 prot_P61839 [chloroplast] + 0.00161446 prot_P62095 [chloroplast] + 0.00152104 prot_P62100 [chloroplast] + 0.00138054 prot_P62109 [chloroplast] + 0.00172321 prot_P62113 [chloroplast] -> O2, oxygen [chloroplast] + 4 H+, proton [thylakoidLumen] + 2 Plastoquinol-9 [chloroplast]
   Genes: ATTanz_1_CG10190 and ATTanz_1_CG10590 and ATTanz_1_CG11030 and ATTanz_1_CG11040 and ATTanz_1_1G15490 and ATTanz_1_1G42390 and ATTanz_1_1G59910 and ATTanz_1_1G70640 and ATTanz_1_2G14190 and ATTanz_1_2G29960 and ATTanz_1_3G30260 and ATTanz_1_3G46540 and ATTanz_1_4G14150 and AtCg00070 and AtCg00080 and AtCg00220 and AtCg00270 and AtCg00300 and AtCg00550 and AtCg00560 and AtCg00570 and AtCg00580 and AtCg00690 and AtCg00700
   KEGG R09503; MetaNetX MNXR112923

5077. photosystem II, EC 1.10.3.9
   2 H2O, water [chloroplast] + 4 H+, proton [chloroplast] + 4 Photon [chloroplast] + 2 Plastoquinone-9 [chloroplast] + 0.00847227 prot_G00024 [chloroplast] + 0.00585607 prot_G00137 [chloroplast] + 0.00852701 prot_G00232 [chloroplast] + 0.0043989 prot_G00284 [chloroplast] + 0.00411388 prot_G00503 [chloroplast] + 0.00354605 prot_G00579 [chloroplast] + 0.0105973 prot_G00800 [chloroplast] + 0.00334461 prot_G00816 [chloroplast] + 0.00747528 prot_G01199 [chloroplast] + 0.0118793 prot_G01575 [chloroplast] + 0.0170967 prot_G01717 [chloroplast] + 0.0033811 prot_G01740 [chloroplast] + 0.014829 prot_G01779 [chloroplast] + 0.0144323 prot_P56761 [chloroplast] + 0.00342562 prot_P56779 [chloroplast] + 0.00150243 prot_P56781 [chloroplast] + 0.0025454 prot_P56782 [chloroplast] + 0.00239724 prot_P56790 [chloroplast] + 0.00163125 prot_P60129 [chloroplast] + 0.00139477 prot_P61839 [chloroplast] + 0.00161446 prot_P62095 [chloroplast] + 0.00152104 prot_P62100 [chloroplast] + 0.00138054 prot_P62109 [chloroplast] + 0.00172321 prot_P62113 [chloroplast] -> O2, oxygen [chloroplast] + 4 H+, proton [thylakoidLumen] + 2 Plastoquinol-9 [chloroplast]
   Genes: ATTanz_1_CG10110 and ATTanz_1_CG10430 and ATTanz_1_CG11150 and ATTanz_1_CG11160 and ATTanz_1_1G15490 and ATTanz_1_1G42390 and ATTanz_1_1G59910 and ATTanz_1_1G70640 and ATTanz_1_2G14190 and ATTanz_1_2G29960 and ATTanz_1_3G30260 and ATTanz_1_3G46540 and ATTanz_1_4G14150 and AtCg00070 and AtCg00080 and AtCg00220 and AtCg00270 and AtCg00300 and AtCg00550 and AtCg00560 and AtCg00570 and AtCg00580 and AtCg00690 and AtCg00700
   KEGG R09503; MetaNetX MNXR112923

Subsystem: Lightreactions